2015_02_16_model (marichards/methanococcus): Biotin metabolism
Organism: an organism or community that the file does not name
4 reactions and 4 genes.
The model file names no subsystems; reactions are grouped by the subsystem or pathway that their identifiers have in BiGG, VMH, KEGG or MetaCyc, so a group may be only a fragment of its pathway.

1. 6-Carboxyhyxanoate:CoA ligase (AMP-forming) (rxn02296_c0), EC 6.2.1.14
   H + CoA + ATP + Pimelate => PPi + AMP + Pimeloyl-CoA  (cytosol)
   Genes: mmp1575

2. 6-Carboxyhexanoyl-CoA:L-alanine C-carboxyhexanoyltransferase (rxn02297_c0), EC 2.3.1.47
   H + L-Alanine + Pimeloyl-CoA => CO2 + CoA + 8-Amino-7-oxononanoate  (cytosol)
   Genes: mmp1574

3. S-Adenosyl-L-methionine:8-amino-7-oxononanoate aminotransferase (rxn02312_c0), EC 2.6.1.62
   S-Adenosyl-L-methionine + 8-Amino-7-oxononanoate <=> 7-8-Diaminononanoate + S-Adenosyl-4-methylthio-2-oxobutanoate  (cytosol)
   Genes: mmp0865

4. 7,8-Diaminononanoate:carbon-dioxide cyclo-ligase (rxn02277_c0), EC 6.3.3.3
   CO2 + ATP + 7-8-Diaminononanoate => 3 H + Phosphate + ADP + Dethiobiotin  (cytosol)
   Genes: mmp1573

Genes: mmp1575, mmp1574, mmp1573, mmp0865